One subsystem of AGORA2 Bacillus thuringiensis serovar chinensis CT 43, a genome-scale metabolic model of Bacillus thuringiensis serovar chinensis CT 43, version 2.01: 9 reactions and 16 genes.

- 5-amino-1-(5-phospho-D-ribosyl)imidazole-4-carboxylate + proton → 5-amino-1-(5-phospho-D-ribosyl)imidazole + Carbon dioxide in the cytosol. 5aizc decarboxylase (EC 4.1.1.21), encoded by (CT43_RS01595 and CT43_RS01590) or CT43_RS01595 or CT43_RS01590. MetaNetX MNXR81638.
- Adenosine + Water → Adenine + D-ribose in the cytosol. adenosine hydrolase (EC 3.2.2.8), encoded by CT43_RS11770 or CT43_RS19075 or CT43_RS26045 or CT43_RS14655 or CT43_RS17685 or CT43_RS13575. MetaNetX MNXR68287.
- 2-deoxyadenosine + hydrogenphosphate ⇌ 2-Deoxy-D-ribose 1-phosphate + Adenine in the cytosol. Purine-Nucleoside Phosphorylase (Deoxyadenosine) (EC 2.4.2.1), encoded by CT43_RS24940 or CT43_RS07350 or CT43_RS20655. Rhea 27745; KEGG R02557; MetaNetX MNXR103344.
- Deoxyguanosine + hydrogenphosphate ⇌ 2-Deoxy-D-ribose 1-phosphate + Guanine in the cytosol. Purine-Nucleoside Phosphorylase (Deoxyguanosine) (EC 2.4.2.1, 2.4.2.4), encoded by CT43_RS24940 or CT43_RS07350 or CT43_RS20655. Rhea 27741; KEGG R01969; MetaNetX MNXR103346.
- Deoxyinosine + hydrogenphosphate ⇌ 2-Deoxy-D-ribose 1-phosphate + Hypoxanthine in the cytosol. Purine-Nucleoside Phosphorylase (Deoxyinosine) (EC 2.4.2.1, 2.4.2.4), encoded by CT43_RS20655 or CT43_RS07350 or CT43_RS24940. Rhea 27753; KEGG R02748; MetaNetX MNXR103348.
- Inosine + hydrogenphosphate ⇌ Hypoxanthine + alpha-D-Ribose 1-phosphate in the cytosol. Purine-Nucleoside Phosphorylase (Inosine) (EC 2.4.2.1, 2.4.2.15), encoded by CT43_RS20655 or CT43_RS24940 or CT43_RS07350. Rhea 27649; KEGG R01863; MetaNetX MNXR103347.
- Guanosine + hydrogenphosphate ⇌ Guanine + alpha-D-Ribose 1-phosphate in the cytosol. Purine-Nucleoside Phosphorylase (Guanosine) (EC 2.4.2.1, 2.4.2.15), encoded by CT43_RS24940 or CT43_RS07350 or CT43_RS20655. Rhea 13236; KEGG R02147; MetaNetX MNXR103345.
- Water + IMP → Inosine + hydrogenphosphate in the cytosol. 5-Nucleotidase (IMP) (EC 3.1.3.5, 3.1.3.99), encoded by CT43_RS15640 or CT43_RS20725. Rhea 27721; KEGG R01126; MetaNetX MNXR102030.
- 5-Phospho-alpha-D-ribose 1-diphosphate + Xanthine → Diphosphate + Xanthosine 5-phosphate in the cytosol. xanthine phosphoribosyltransferase (EC 2.4.2.22, 2.4.2.8), encoded by (CT43_RS00340 or CT43_RS24385) or CT43_RS07855. KEGG R02142; MetaNetX MNXR105243.

Subsystem: Purine catabolism